Methane metabolism in Bacteroidales bacterium H5 (metagenomic species pangenome msp_0428)
Subsystem of Gut microbiome atlas model msp_0428, a genome-scale metabolic model of Bacteroidales bacterium H5 (metagenomic species pangenome msp_0428). It holds 5 reactions.
The model file names no subsystems; reactions are grouped by the subsystem or pathway that their identifiers have in BiGG, VMH, KEGG or MetaCyc, so a group may be only a fragment of its pathway.

1. Hydrogen:(acceptor) oxidoreductase, EC 1.12.98.1
   Coenzyme F420 + H2 -> Reduced coenzyme F420  (cytosol)

2. rxn07849, EC 1.2.99.5
   H2O + Formylmethanofuran <-> Formate + Methanofuran  (cytosol)

3. ATP:D-fructose-6-phosphate 1-phosphotransferase, EC 2.7.1.11
   ATP + D-fructose-6-phosphate -> ADP + D-fructose-1,6-bisphosphate  (cytosol)

4. D-Fructose-1,6-bisphosphate 1-phosphohydrolase, EC 3.1.3.11
   H2O + D-fructose-1,6-bisphosphate -> Phosphate + H+ + D-fructose-6-phosphate  (cytosol)

5. D-Fructose-1,6-bisphosphate D-glyceraldehyde-3-phosphate-lyase, EC 4.1.2.13
   D-fructose-1,6-bisphosphate <-> Glycerone-phosphate + Glyceraldehyde3-phosphate  (cytosol)